821.4651 (emmamglass/PATHGENN): beta-Alanine metabolism
Organism: Phocaeicola vulgatus
3 reactions and 4 genes.
The model file names no subsystems; reactions are grouped by the subsystem or pathway that their identifiers have in BiGG, VMH, KEGG or MetaCyc, so a group may be only a fragment of its pathway.
The model names genes by KEGG entries, such as bvu:BVU_2899. These are probably homologs, not this organism's own genes.

- L-Aspartate + H+ => beta-Alanine + CO2 in the cytosol. L-Aspartate 1-Carboxy-Lyase (Beta-Alanine-Forming) (EC 4.1.1.11, 4.1.1.15), encoded by bvu:BVU_2899 or bvu:BVU_3895.
- ATP + beta-Alanine + Pantoate => PPi + AMP + 2 H+ + PAN in the cytosol. Pantoate:Beta-Alanine Ligase (Amp-Forming) (EC 6.3.2.1), encoded by bvu:BVU_2898.
- Acrylyl-CoA + FADH2 => Propionyl-CoA + FAD in the cytosol. Propanoyl-Coa:(Acceptor) 2,3-Oxidoreductase (EC 1.3.99.3), encoded by laj:A0128_11770.